One subsystem of AGORA2 Streptococcus agalactiae CCUG 49087, a genome-scale metabolic model of Streptococcus agalactiae CCUG 49087, version 2.01: 3 reactions and 7 genes.

1. 3, 4-Dihydroxyphenylethyleneglycol:NAD+ Oxidoreductase, EC 1.1.1.1
   3,4-Dihydroxymandelaldehyde + proton + Nicotinamide adenine dinucleotide - reduced ⇌ 3,4-Dihydroxyphenylethyleneglycol + Nicotinamide adenine dinucleotide  (cytosol)
   Genes: SAG0079_RS116430 or QOR44_RS07990 or SAG0079_RS116425

2. ATP:[protein]-L-tyrosine O-phosphotransferase (receptor-type)
   ATP + proton + Protein tyrosine ⇌ Protein Tyrosine Phosphate + ADP  (cytosol)
   Genes: WP_001215130.1 or WP_000162290.1

3. Tyrosine Transaminase, EC 2.6.1.1, 2.6.1.5, 2.6.1.57, 2.6.1.9
   2-Oxoglutarate + L-tyrosine ⇌ 3-(4-hydroxyphenyl)pyruvate + L-glutamate  (cytosol)
   Genes: 1154818.3.249_21.peg or 1154818.3.765_18.peg

Genes: SAG0079_RS116430, QOR44_RS07990, SAG0079_RS116425, WP_001215130.1, WP_000162290.1, 1154818.3.249_21.peg, 1154818.3.765_18.peg

Subsystem: Tyrosine metabolism